Reactions with no subsystem in an organism that the file does not name (part 3 of 3)
Subsystem of Halo_GEM_v1 (Halo-GEM), a genome-scale metabolic model of an organism that the file does not name. It holds 404 reactions and 496 genes.

reaction | equation | compartment | EC | gene rule | PMID
maltotriose ABC transporter | ATP [cytosol] + Amylotriose [extracellular space] + H2O [cytosol] -> ADP [cytosol] + Amylotriose [cytosol] + H+ [cytosol] + phosphate [cytosol] | several | 7.5.2.1 | TD01GL001081 or TD01GL001414 or TD01GL001029 or TD01GL001434 or TD01GL001435 or TD01GL001436 or TD01GL000557 or TD01GL001423 | -
Transport of a dipeptide | ATP [cytosol] + DIPEPTIDES [extracellular space] + H2O [cytosol] -> ADP [cytosol] + DIPEPTIDES [cytosol] + H+ [cytosol] + phosphate [cytosol] | several | - | TD01GL001547 or TD01GL001549 or TD01GL001550 or TD01GL001551 or TD01GL000688 or TD01GL001093 | -
nonspecific dipeptidase | DIPEPTIDES + H2O -> 2 Amino-Acids-20 | cytosol | 3.4.13.18 | TD01GL003160 | -
transport of ferric enterobactin | ATP [cytosol] + Fe(III)-enterobactin [extracellular space] + H2O [cytosol] -> ADP [cytosol] + Fe(III)-enterobactin [cytosol] + H+ [cytosol] + phosphate [cytosol] | several | - | TD01GL002874 or TD01GL002074 or TD01GL003598 or TD01GL002876 or TD01GL003599 or TD01GL002875 | -
transport of L-aspartate | ATP [cytosol] + TRANS-RXN0-222 [extracellular space] + H2O [cytosol] -> ADP [cytosol] + H+ [cytosol] + phosphate [cytosol] + TRANS-RXN0-222 [cytosol] | several | 7.4.2.1 | TD01GL003642 or TD01GL003643 or TD01GL002413 | -
L-threonine:H+ antiport;L-threonine:H+ antiporter | H+ [extracellular space] + L-Threonine [extracellular space] <-> H+ [cytosol] + L-threonine [cytosol] | several | - | TD01GL002962 | -
decanoate efflux pump | decanoate [cytosol] + H+ [cytosol] -> Decanoate [extracellular space] + H+ [extracellular space] | several | - | TD01GL001036 or TD01GL001039 | -
bicozamycin:H+ antiporter | Bicozamycin [extracellular space] + H+ [extracellular space] <-> Bicozamycin [cytosol] + H+ [cytosol] | several | - | TD01GL001284 or TD01GL003552 or TD01GL000805 | -
D-glucosamine PTS permease | GLUM [extracellular space] + Hpr-pi-phospho-L-histidines [cytosol] -> D-Glucosamine phosphate [cytosol] + -His- [cytosol] | several | 2.7.1.191 | TD01GL001072 | -
xanthine:H+ symporter XanQ;xanthine:H+ symporter XanP | H+ [extracellular space] + XAN [extracellular space] <-> H+ [cytosol] + xanthine [cytosol] | several | - | TD01GL001371 | -
putrescine/spermidine ABC transporter;transport of putresince | ATP [cytosol] + Putrescine [extracellular space] + H2O [cytosol] -> ADP [cytosol] + H+ [cytosol] + putrescine [cytosol] + phosphate [cytosol] | several | - | TD01GL001198 or TD01GL003311 or TD01GL003428 or TD01GL001196 or TD01GL001195 or TD01GL003167 or TD01GL001197 | -
serine/threonine:Na+ symporter | Na+ [extracellular space] + L-Serine [extracellular space] <-> Na+ [cytosol] + L-serine [cytosol] | several | - | TD01GL002831 | -
novobiocin efflux pump | Novobiocin [cytosol] + H+ [cytosol] -> Novobiocin [extracellular space] + H+ [extracellular space] | several | - | TD01GL001201 or TD01GL001036 or TD01GL002880 or TD01GL002553 | -
ferric coprogen ABC transporter | ATP [cytosol] + coprogen [extracellular space] + H2O [cytosol] -> ADP [cytosol] + coprogen [cytosol] + H+ [cytosol] + phosphate [cytosol] | several | - | TD01GL000847 or TD01GL003408 or TD01GL000852 or TD01GL000229 or TD01GL003663 | -
guanosine:H+ antiporter | Guanosine [extracellular space] + H+ [extracellular space] <-> guanosine [cytosol] + H+ [cytosol] | several | - | TD01GL000366 | -
O-acetyl-L-serine exporter;export of O-acetyl-L-serine | O-acetyl-L-serine [cytosol] -> O-Acetyl-L-serine [extracellular space] | several | - | TD01GL003009 | -
Fe2+:H+ antiporter | Fe2+ [extracellular space] + H+ [extracellular space] <-> Fe2+ [cytosol] + H+ [cytosol] | several | - | TD01GL003776 | -
vitamin B12 ABC transporter | ATP [cytosol] + Cbl [extracellular space] + H2O [cytosol] -> ADP [cytosol] + Cbl [cytosol] + H+ [cytosol] + phosphate [cytosol] | several | - | TD01GL001455 or TD01GL003407 or TD01GL001456 | -
p-aminobenzoyl glutamate:H+ symporter | 4-aminobenzoyl-glutamate [extracellular space] + H+ [extracellular space] <-> 4-aminobenzoyl-glutamate [cytosol] + H+ [cytosol] | several | - | TD01GL002902 | -
nickel ABC transporter | ATP [cytosol] + Ni2+ [extracellular space] + H2O [cytosol] -> ADP [cytosol] + Ni2+ [cytosol] + H+ [cytosol] + phosphate [cytosol] | several | - | TD01GL001092 or TD01GL001090 or TD01GL000690 | -
transport of N-acetyl-beta-D-glucosamine(anhydrous)-N-acetylmuramate | N-acetyl-beta-D-glucosamine(anhydrous)-N-acetylmuramate [extracellular space] + H+ [extracellular space] <-> N-acetyl-beta-D-glucosamine-1,6-anhydro-N-acetyl-beta-D-muramate [cytosol] + H+ [cytosol] | several | - | TD01GL002152 | -
methionine transport | ATP [cytosol] + L-Methionine [extracellular space] + H2O [cytosol] -> ADP [cytosol] + L-methionine [cytosol] + H+ [cytosol] + phosphate [cytosol] | several | - | TD01GL001661 or TD01GL000499 or TD01GL001662 or TD01GL001757 or TD01GL001663 | -
cefoperazone ABC exporter | ATP [cytosol] + Cefoperazone [cytosol] + H2O [cytosol] -> ADP [cytosol] + Cefoperazone [extracellular space] + H+ [cytosol] + phosphate [cytosol] | several | 7.6.2.2 | TD01GL003280 or TD01GL001132 | -
transport of poly-beta-1,6-N-acetyl-D-glucosamine | CPD0-1192 [cytosol] -> CPD0-1192 [extracellular space] | several | - | TD01GL001853 | -
L-methionine S-oxide transport | ATP [cytosol] + L-Methionine S-oxide [extracellular space] + H2O [cytosol] -> ADP [cytosol] + L-Methionine S-oxide [cytosol] + H+ [cytosol] + phosphate [cytosol] | several | - | TD01GL001661 or TD01GL000499 or TD01GL001662 or TD01GL001757 or TD01GL001663 | -
nitrate:nitrite antiporter | Nitrate [extracellular space] + nitrite [cytosol] -> nitrate [cytosol] + Nitrite [extracellular space] | several | - | TD01GL002117 | -
choline:H+ symporter | Choline [extracellular space] + H+ [extracellular space] <-> choline [cytosol] + H+ [cytosol] | several | - | TD01GL002891 or TD01GL000868 or TD01GL002431 or TD01GL003616 or TD01GL002992 or TD01GL003620 or TD01GL003133 or TD01GL000417 | -
L-arabinose exporter | L-ARABINOSE [extracellular space] + H+ [extracellular space] <-> L-ARABINOSE [cytosol] + H+ [cytosol] | several | - | TD01GL003755 | -
nalidixate efflux pump | Nalidixic acid [cytosol] + H+ [cytosol] -> Nalidixic acid [extracellular space] + H+ [extracellular space] | several | - | TD01GL001036 | -
tetraphenylphosphonium:Na+ antiport | Tetraphenylphosphonium [extracellular space] + Na+ [extracellular space] <-> Tetraphenylphosphonium [cytosol] + Na+ [cytosol] | several | - | TD01GL001311 | -
D-cystine ABC transporter | ATP [cytosol] + (2S,2'S)-3,3'-disulfanediylbis(2-ammoniopropanoate) [extracellular space] + H2O [cytosol] -> ADP [cytosol] + (2S,2'S)-3,3'-disulfanediylbis(2-ammoniopropanoate) [cytosol] + H+ [cytosol] + phosphate [cytosol] | several | - | TD01GL002680 or TD01GL003255 or TD01GL003254 or TD01GL001623 or TD01GL003256 | -
long-chain fatty acid outer membrane porin bacteriophage T2 binding | Long-Chain-Fatty-Acids [extracellular space] -> Long-Chain-Fatty-Acids [cytosol] | several | - | TD01GL000477 | -
L-homoserine lactone:H+ antiport | (3S)-2-oxotetrahydrofuran-3-aminium [extracellular space] + H+ [extracellular space] <-> (3S)-2-oxotetrahydrofuran-3-aminium [cytosol] + H+ [cytosol] | several | - | TD01GL002962 | -
homocystine ABC transporter | ATP [cytosol] + Homocystine [extracellular space] + H2O [cytosol] -> ADP [cytosol] + Homocystine [cytosol] + H+ [cytosol] + phosphate [cytosol] | several | - | TD01GL002680 or TD01GL003255 or TD01GL003254 or TD01GL001623 or TD01GL003256 | -
L-amino acid exporter | L-lysine [cytosol] -> L-Lysine [extracellular space] | several | - | TD01GL002978 | -
djenkolate ABC transporter | ATP [cytosol] + Djenkolate [extracellular space] + H2O [cytosol] -> ADP [cytosol] + Djenkolate [cytosol] + H+ [cytosol] + phosphate [cytosol] | several | - | TD01GL002680 or TD01GL003255 or TD01GL003254 or TD01GL001623 or TD01GL003256 | -
transport of glycerol-3-phosphate | ATP [cytosol] + Glycerol-3-phosphate [extracellular space] + H2O [cytosol] -> ADP [cytosol] + sn-glycerol 3-phosphate [cytosol] + H+ [cytosol] + phosphate [cytosol] | several | - | TD01GL003294 or TD01GL002126 or TD01GL000262 or TD01GL000260 or TD01GL000259 or TD01GL003296 or TD01GL003293 or TD01GL000261 or TD01GL002125 or TD01GL003295 | -
transport of a quarternary amine | ATP [cytosol] + Quaternary-Amines [extracellular space] + H2O [cytosol] -> ADP [cytosol] + H+ [cytosol] + phosphate [cytosol] + Quaternary-Amines [cytosol] | several | - | TD01GL002335 or TD01GL002889 or TD01GL002888 | -
gentamicin efflux pump | Gentamycins [cytosol] + H+ [cytosol] -> Gentamycins [extracellular space] + H+ [extracellular space] | several | - | TD01GL001036 or TD01GL003348 | -
ferric dihyroxybenzoylserine outer membrane transporter | ferric 2,3-dihydroxybenzoylserine [extracellular space] -> ferric 2,3-dihydroxybenzoylserine [cytosol] | several | - | TD01GL002878 or TD01GL002881 | -
flavin mononucleotide (FMN) export | FMN [cytosol] -> FMN [extracellular space] | several | - | TD01GL001838 | -
maltotetraose ABC transporter | ATP [cytosol] + Maltotetraose [extracellular space] + H2O [cytosol] -> ADP [cytosol] + Maltotetraose [cytosol] + H+ [cytosol] + phosphate [cytosol] | several | 7.5.2.1 | TD01GL001081 or TD01GL001414 or TD01GL001029 or TD01GL001434 or TD01GL001435 or TD01GL001436 or TD01GL000557 or TD01GL001423 | -
transport of ferric dicitrate | ATP [cytosol] + Fe(III)dicitrate [extracellular space] + H2O [cytosol] -> ADP [cytosol] + Fe(III)dicitrate [cytosol] + H+ [cytosol] + phosphate [cytosol] | several | - | TD01GL001460 or TD01GL001461 or TD01GL001457 | -
transport of GlcNAc-1,6-anhMurNAc-L-Ala-gamma-D-Glu-DAP-D-Ala | GlcNAc-1,6-anhMurNAc-L-Ala-gamma-D-Glu-DAP-D-Ala [extracellular space] + H+ [extracellular space] <-> GlcNAc-1,6-anhMurNAc-L-Ala-gamma-D-Glu-DAP-D-Ala [cytosol] + H+ [cytosol] | several | - | TD01GL002152 | -
ABC complex for formation and release of holoCcmE | ATP [cytosol] + TRANS-RXN0-162 [cytosol] + H2O [cytosol] -> ADP [cytosol] + H+ [cytosol] + phosphate [cytosol] + TRANS-RXN0-162 [extracellular space] | several | - | TD01GL000749 or TD01GL000750 or TD01GL000753 or TD01GL000751 | -
enterobactin efflux pump | Enterobactin [cytosol] + H+ [cytosol] -> Enterobactin [extracellular space] + H+ [extracellular space] | several | - | TD01GL001036 or TD01GL001039 | -
K+ transporter Kup;K+ transporter TrkH;K+ transporter TrkG | K+ [extracellular space] + H+ [extracellular space] <-> K+ [cytosol] + H+ [cytosol] | several | - | TD01GL001433 or TD01GL000631 | -
selenate ABC transporter;selenate  ABC transporter | ATP [cytosol] + Selenate [extracellular space] + H2O [cytosol] -> ADP [cytosol] + H+ [cytosol] + phosphate [cytosol] + selenate [cytosol] | several | - | TD01GL001221 or TD01GL001219 or TD01GL001220 or TD01GL003011 or TD01GL001218 | -
thiosulfate ABC transporter | ABC-7-RXN [extracellular space] + ATP [cytosol] + H2O [cytosol] -> ABC-7-RXN [cytosol] + ADP [cytosol] + H+ [cytosol] + phosphate [cytosol] | several | - | TD01GL001221 or TD01GL001219 or TD01GL001220 or TD01GL003011 or TD01GL001218 | -
transport of proline | ATP [cytosol] + L-Proline [extracellular space] + H2O [cytosol] -> ADP [cytosol] + H+ [cytosol] + L-proline [cytosol] + phosphate [cytosol] | several | - | TD01GL002335 or TD01GL002889 or TD01GL002888 | -
acriflavine efflux pump;acriflavin efflux pump | 10-methyl-3,6-diaminoacridinium chloride [extracellular space] + H+ [extracellular space] -> 10-methyl-3,6-diaminoacridinium chloride [cytosol] + H+ [cytosol] | several | - | TD01GL001036 or TD01GL001039 | -
ferrichrome ABC transporter | ATP [cytosol] + Ferrichrome [extracellular space] + H2O [cytosol] -> ADP [cytosol] + Ferrichrome [cytosol] + H+ [cytosol] + phosphate [cytosol] | several | - | TD01GL000847 or TD01GL003408 or TD01GL000852 or TD01GL000229 or TD01GL003663 | -
cysteine exporter;export of L-cysteine | L-cysteine [cytosol] -> L-Cysteine [extracellular space] | several | - | TD01GL003009 | -
transport of nitrite;nitrite transporter NirC | nitrite [cytosol] -> Nitrite [extracellular space] | several | - | TD01GL002117 | -
transport of tellurite | CPD0-2380 [extracellular space] + Na+ [extracellular space] <-> CPD0-2380 [cytosol] + Na+ [cytosol] | several | - | TD01GL003050 | -
autoinducer 2 exporter | TRANS-RXN0-453 [extracellular space] <-> TRANS-RXN0-453 [cytosol] | several | - | TD01GL001242 | -
acetoacetate transporter | Acetoacetate [extracellular space] -> acetoacetate [cytosol] | several | - | TD01GL003146 | -
sulfadiazine efflux pump | Sulfadiazine [cytosol] -> Sulfadiazine [extracellular space] | several | - | TD01GL003719 | -
transport of a glycerophosphodiester | ATP [cytosol] + Glycerophosphodiesters [extracellular space] + H2O [cytosol] -> ADP [cytosol] + Glycerophosphodiesters [cytosol] + H+ [cytosol] + phosphate [cytosol] | several | - | TD01GL003294 or TD01GL002126 or TD01GL000262 or TD01GL000260 or TD01GL000259 or TD01GL003296 or TD01GL003293 or TD01GL000261 or TD01GL002125 or TD01GL003295 | -
Sodium independent arginine transport;L-arginine exporter;sodium independent arginine plasma membrane transport | L-Arginine [extracellular space] <-> L-arginine [cytosol] | several | - | TD01GL000853 | -
L-arginine transporter | L-Arginine [extracellular space] + ATP [cytosol] + H2O [cytosol] -> ADP [cytosol] + L-arginine [cytosol] + H+ [cytosol] + phosphate [cytosol] | several | 7.4.2.1 | TD01GL001621 or TD01GL002685 or TD01GL002682 or TD01GL001622 or TD01GL002683 or TD01GL002681 or TD01GL001806 | -
transport of molybdate;molybdate ABC transporter | ATP [cytosol] + Molybdate [extracellular space] + H2O [cytosol] -> ADP [cytosol] + molybdate [cytosol] + H+ [cytosol] + phosphate [cytosol] | several | - | TD01GL001221 or TD01GL001219 or TD01GL001220 or TD01GL003011 or TD01GL003012 or TD01GL001218 | -
biotin transporter | BIOT [extracellular space] -> biotin [cytosol] | several | - | TD01GL001356 | -
biotin-ATP ligase | ATP + biotin + H+ -> biotinyl-5'-adenylate + diphosphate | cytosol | 6.3.4.15 | TD01GL000171 | -
CCCP efflux pump | CCCP [cytosol] + H+ [cytosol] -> CCCP [extracellular space] + H+ [extracellular space] | several | - | TD01GL001036 | -
diaminopimelate ABC transporter | ATP [cytosol] + meso-2,6-Diaminopimelate [extracellular space] + H2O [cytosol] -> ADP [cytosol] + meso-diaminopimelate [cytosol] + H+ [cytosol] + phosphate [cytosol] | several | - | TD01GL002680 or TD01GL003255 or TD01GL003254 or TD01GL001623 or TD01GL003256 | -
flavin adenine dinucleotide (FAD) export | FAD [cytosol] -> FAD [extracellular space] | several | - | TD01GL001838 | -
transport of alpha-D-galactofuranose | ATP [cytosol] + alpha-D-galactofuranose [extracellular space] + H2O [cytosol] -> ADP [cytosol] + alpha-D-galactofuranose [cytosol] + H+ [cytosol] + phosphate [cytosol] | several | - | TD01GL003417 or TD01GL003418 | -
transport of L-leucine;L-leucine transport | ATP [cytosol] + L-Leucine [extracellular space] + H2O [cytosol] -> ADP [cytosol] + L-leucine [cytosol] + H+ [cytosol] + phosphate [cytosol] | several | 7.4.2.2 | TD01GL000168 or TD01GL002197 or TD01GL000164 or TD01GL003608 or TD01GL002199 or TD01GL003606 or TD01GL000167 or TD01GL003605 or TD01GL000166 or TD01GL002200 | -
chitobiose transport;transport of N,N'-diacetyl-chitobiose | Chitobiose [extracellular space] -> Chitobiose [cytosol] | several | - | TD01GL001073 | -
transport of L-isoleucine | ATP [cytosol] + L-Isoleucine [extracellular space] + H2O [cytosol] -> ADP [cytosol] + L-isoleucine [cytosol] + H+ [cytosol] + phosphate [cytosol] | several | 7.4.2.2 | TD01GL000168 or TD01GL002197 or TD01GL000164 or TD01GL003608 or TD01GL002199 or TD01GL003606 or TD01GL000167 or TD01GL003605 or TD01GL000166 or TD01GL002200 | -
2,3-diketo-L-gulonate:Na+ symporter | 2,3-Dioxo-L-gulonate [extracellular space] + Na+ [extracellular space] -> 2,3-Dioxo-L-gulonate [cytosol] + Na+ [cytosol] | several | - | TD01GL003006 or TD01GL003165 or TD01GL003542 or TD01GL003434 or TD01GL003585 or TD01GL000443 or TD01GL002091 or TD01GL000680 or TD01GL002092 or TD01GL002764 or TD01GL003008 or TD01GL003587 or TD01GL003682 or TD01GL001008 or TD01GL002448 or TD01GL001006 | -
teichoic acid transporter | ATP [cytosol] + (2-Glc-Rib-ol)n-Rib-ol-P-Gro-P-ManNAc-GlcNAc-PP-undecaprenol [cytosol] + H2O [cytosol] -> ADP [cytosol] + (2-Glc-Rib-ol)n-Rib-ol-P-Gro-P-ManNAc-GlcNAc-PP-undecaprenol [extracellular space] + H+ [cytosol] + phosphate [cytosol] | several | - | TD01GL002521 | -
methionine transport | ATP [cytosol] + D-Methionine [extracellular space] + H2O [cytosol] -> ADP [cytosol] + D-Methionine [cytosol] + H+ [cytosol] + phosphate [cytosol] | several | - | TD01GL001661 or TD01GL000499 or TD01GL001662 or TD01GL001757 or TD01GL001663 | -
glucosyl-oleandomycin-exporting ATPase | ATP [cytosol] + glucosyl-oleandomycin [cytosol] + H2O [cytosol] -> ADP [cytosol] + glucosyl-oleandomycin [extracellular space] + H+ [cytosol] + phosphate [cytosol] | several | 7.6.2.2 | TD01GL003687 or TD01GL001321 or TD01GL002627 or TD01GL003392 | -
water channel AqpZ | H2O [extracellular space] <-> H2O [cytosol] | several | - | TD01GL003757 | -
propionate transporter | TRANS-RXN0-505 [extracellular space] -> TRANS-RXN0-505 [cytosol] | several | - | TD01GL001350 or TD01GL001348 | -
transport of L-glutamine | ATP [cytosol] + L-Glutamine [extracellular space] + H2O [cytosol] -> ADP [cytosol] + L-glutamine [cytosol] + H+ [cytosol] + phosphate [cytosol] | several | 7.4.2.1 | TD01GL003792 or TD01GL000774 or TD01GL003793 or TD01GL000773 or TD01GL000772 or TD01GL001813 or TD01GL003791 | -
TatABCE protein export complex | General-Protein-Substrates [cytosol] -> General-Protein-Substrates [extracellular space] | several | - | TD01GL003119 | -
glycine betaine ABC transporter | ATP [cytosol] + BET [extracellular space] + H2O [cytosol] -> ADP [cytosol] + glycine betaine [cytosol] + H+ [cytosol] + phosphate [cytosol] | several | - | TD01GL001231 or TD01GL001232 or TD01GL001230 or TD01GL001750 or TD01GL001233 or TD01GL001749 or TD01GL001748 or TD01GL001747 | -
transport of ferrichrome | Ferrichrome [extracellular space] + H+ [extracellular space] -> Ferrichrome [cytosol] + H+ [cytosol] | several | - | TD01GL003662 or TD01GL001000 | -
K+ transporting ATPase | ATP [cytosol] + K+ [extracellular space] + H2O [cytosol] -> ADP [cytosol] + K+ [cytosol] + H+ [cytosol] + phosphate [cytosol] | several | - | TD01GL001429 or TD01GL001428 or TD01GL001430 | -
chenodeoxycholate efflux pump | Chenodiol [cytosol] + H+ [cytosol] -> Chenodiol [extracellular space] + H+ [extracellular space] | several | - | TD01GL001036 or TD01GL001039 | -
NAD(P) transhydrogenase;pyridine nucleotide transhydrogenase | NADH [cytosol] + NADP+ [cytosol] + H+ [extracellular space] -> NADPH [cytosol] + NAD+ [cytosol] + H+ [cytosol] | several | 7.1.1.1 | TD01GL003448 or TD01GL003447 | -
transport of lipopolysaccharide | ATP [cytosol] + Lipopolysaccharides [cytosol] + H2O [cytosol] -> ADP [cytosol] + Lipopolysaccharides [extracellular space] + H+ [cytosol] + phosphate [cytosol] | several | - | TD01GL002341 or TD01GL000593 or TD01GL000592 | -
Na(+)-translocating NADH-quinone reductase | Na+ [cytosol] + NADH [cytosol] + H+ [cytosol] + UQ [cytosol] -> Na+ [extracellular space] + NAD+ [cytosol] + UQH2 [cytosol] | several | 7.2.1.1 | TD01GL002017 or TD01GL001586 or TD01GL001585 or TD01GL001588 or TD01GL001587 or TD01GL001589 or TD01GL002014 or TD01GL001584 | -
Transport_MG+2 | Magnesium [extracellular space] <-> Mg2+ [cytosol] | several | - | - | -
Transport_FE+3 | Iron (Fe3+) [extracellular space] <-> Fe3+ [cytosol] | several | - | - | -
Transport_MN+2 | Manganese [extracellular space] <-> Manganese [cytosol] | several | - | - | -
Transport_CO+2 | Co2+ [extracellular space] <-> Co2+ [cytosol] | several | - | - | -
Transport_CU+2 | Copper [extracellular space] <-> Cu2+ [cytosol] | several | - | - | -
NADH cupric reductase | 2 Cu2+ + NADH -> 2 Cu+ + NAD+ + H+ | cytosol | - | TD01GL001223 | -
Cu+ exporting P-type ATPase | ATP [cytosol] + Cu+ [cytosol] + H2O [cytosol] -> ADP [cytosol] + COPPER (I) ION [extracellular space] + H+ [cytosol] + phosphate [cytosol] | several | - | TD01GL001367 or TD01GL003041 or TD01GL000475 | -
DNA_synthesis | 0.026166 dATP + 0.027017 dCTP + 0.027017 dGTP + 0.026166 dTTP -> DNA | cytosol | - | - | -
RNA_synthesis | 0.175 ATP + 0.133508 CTP + 0.215096 GTP + 0.144104 UTP -> RNA c | cytosol | - | - | -
lipids_synthesis | 0.063814 Phosphatidylethanolamine (dihexadecanoyl, n-C16:0) + 0.075214 Phosphatidylethanolamine (dihexadec-9enoyl, n-C16:1) + 0.019456 alpha-Kdo-(2->4)-alpha-Kdo-(2->6)-lipid IVA -> Lipids c | cytosol | - | - | -
peptidyl-lysine acetyltransferase | acetyl-CoA + Protein-L-lysine -> CoA + CPD3O-0 + H+ | cytosol | - | TD01GL001829 | -
protein-lysine deacetylase | CPD3O-0 + NAD+ + H2O -> 2''-O-acetyl-ADP-ribose + nicotinamide + Protein-L-lysine | cytosol | - | TD01GL000621 | -
glutathione transferase;1-chloro-2,4-dinitrobenzene glutathione S-transferase | 1-chloro-2,4-dinitrobenzene + glutathione -> chloride + H+ + 2,4-dinitrophenyl-S-glutathione | cytosol | 2.5.1.18 | TD01GL000319 | -
glutamine synthetase deadenylase | Glutamine-synthetase-adenylyl-Tyr + phosphate -> ADP + GLYCOGENIN | cytosol | 2.7.7.89 | TD01GL003136 | -
glutamine synthetase adenylyltransferase | ATP + GLYCOGENIN -> Glutamine-synthetase-adenylyl-Tyr + diphosphate | cytosol | 2.7.7.42 | TD01GL003136 | -
S-glutathionyl-hydroquinone reductase | 6-(glutathion-S-yl)-2-methylhydroquinone + glutathione -> toluquinol + glutathione disulfide | cytosol | 1.8.5.7 | TD01GL000902 | -
bromoacetate dehalogenase | bromoacetate + glutathione -> bromide + S-(acet-2-yl)-glutathione + H+ | cytosol | - | TD01GL002192 | -
2-hydroxyethyldisulfide reductase | 2-hydroxyethyldisulfide + 2 glutathione -> 2 2-mercaptoethanol + glutathione disulfide | cytosol | - | TD01GL001002 or TD01GL003027 | -
short-chain acyl-CoA dehydrogenase | ETF-Oxidized + H+ + Saturated-Fatty-Acyl-CoA -> ETF-Reduced + trans-2,3-dehydroacyl-CoA | cytosol | 1.3.8.1 | TD01GL002195 | -
electron transfer flavoprotein-ubiquinone oxidoreductase | ETF-Reduced + UQ -> ETF-Oxidized + H+ + UQH2 | cytosol | 1.5.5.1 | TD01GL002256 | -
acyl-CoA dehydrogenase | (5Z)-dodecenoyl-CoA + ETF-Oxidized + H+ -> (2E,5Z)-dodecenoyl-CoA + ETF-Reduced | cytosol | - | TD01GL002124 | -
long-chain-acyl-CoA dehydrogenase | ETF-Oxidized + Saturated-Fatty-Acyl-CoA + H+ <-> ETF-Reduced + trans-2,3-dehydroacyl-CoA | cytosol | 1.3.8.8 | TD01GL001317 | -
acyl-CoA dehydrogenase | (7Z)-tetradecenoyl-CoA + ETF-Oxidized + H+ -> (2E,7Z)-tetradecenoyl-CoA + ETF-Reduced | cytosol | - | TD01GL002124 | -
acyl-CoA dehydrogenase | palmitoleoyl-CoA + ETF-Oxidized + H+ -> (2E,9Z)-hexadecenoyl-CoA + ETF-Reduced | cytosol | - | TD01GL002124 | -
acyl-CoA dehydrogenase | cis-vaccenoyl-CoA + ETF-Oxidized + H+ -> (2E,11Z)-octadecenoyl-CoA + ETF-Reduced | cytosol | - | TD01GL002124 | -
acyl-CoA dehydrogenase | (5Z)-tetradecenoyl-CoA + ETF-Oxidized + H+ -> (2E,5Z)-tetradecenoyl-CoA + ETF-Reduced | cytosol | - | TD01GL002124 | -
acyl-CoA dehydrogenase | (7Z)-hexadecenoyl-CoA + ETF-Oxidized + H+ -> (2E,7Z)-hexadecenoyl-CoA + ETF-Reduced | cytosol | - | TD01GL002124 | -
acyl-CoA dehydrogenase | ETF-Oxidized + oleoyl-CoA + H+ -> (2E,9Z)-octadecenoyl-CoA + ETF-Reduced | cytosol | - | TD01GL002124 | -
S-adenosyl-L-methionine:glutathione methyltransferase | glutathione + S-Adenosyl-L-methionine -> S-adenosyl-L-homocysteine + H+ + S-methylglutathione | cytosol | - | TD01GL000121 or TD01GL003319 | -
dihydroorotate dehydrogenase (MQ) | (S)-dihydroorotate + Menaquinones -> MQH2 + orotate | cytosol | 1.3.5.2 | TD01GL001120 | -
menaquinol oxidase | 2 MQH2 + oxygen -> 2 Menaquinones + 2 H2O | cytosol | - | TD01GL001365 | -
NADH:menaquinone oxidoreductase | Menaquinones + NADH + H+ -> MQH2 + NAD+ | cytosol | - | TD01GL001223 | -
glutathione exporter | ATP [cytosol] + glutathione [cytosol] + H2O [cytosol] -> ADP [cytosol] + GSH [extracellular space] + H+ [cytosol] + phosphate [cytosol] | several | - | TD01GL001705 or TD01GL001706 | -
transport of glutathione | ATP [cytosol] + GSH [extracellular space] + H2O [cytosol] -> ADP [cytosol] + glutathione [cytosol] + H+ [cytosol] + phosphate [cytosol] | several | - | TD01GL001091 or TD01GL000686 | -
deoxycholate efflux pump | Deoxycholate [cytosol] -> Deoxycholate [extracellular space] | several | - | TD01GL001201 or TD01GL001036 or TD01GL002880 or TD01GL002553 | -
deoxycholate:Na+ antiport | Deoxycholate [extracellular space] + Na+ [extracellular space] <-> Deoxycholate [cytosol] + Na+ [cytosol] | several | - | TD01GL001311 | -
deoxycholate efflux pump | Deoxycholate [cytosol] + H+ [cytosol] -> Deoxycholate [extracellular space] + H+ [extracellular space] | several | - | TD01GL001036 | -
calmodulin-stimulated calcium-ATPase;plastid envelope ATPase;calcium-transporting ATPase;plasma membrane calcium-transporting ATPase;plasma membrane Ca2+-ATPase | ATP [cytosol] + Ca2+ [cytosol] + H2O [cytosol] -> ADP [cytosol] + Ca2+ [extracellular space] + H+ [cytosol] + phosphate [cytosol] | several | - | TD01GL001923 | -
Transport_CA+2 | Ca2+ [extracellular space] <-> Ca2+ [cytosol] | several | - | - | -